565042.3 (emmamglass/ProbioticsAndWomensHealth): Phenylalanine, tyrosine and tryptophan biosynthesis
Organism: Bifidobacterium longum subsp. longum JCM 1217
16 reactions and 19 genes.
The model file names no subsystems; reactions are grouped by the subsystem or pathway that their identifiers have in BiGG, VMH, KEGG or MetaCyc, so a group may be only a fragment of its pathway.
Identifiers like blm:BLLJ_0293 are KEGG genes, often of other species, which seem to stand in for this genome's matching genes.

1. Dahpsyn-Rxn.N (rxn38069_c), EC 2.5.1.54, 4.1.2.15
   D-Erythrose4-phosphate + H2O + Phosphoenolpyruvate -> DAHP + Phosphate  (cytosol)
   Genes: blm:BLLJ_0293 or blo:BL0320

2. 3-Dehydroquinate-Synthase-Rxn.D (rxn32559_c), EC 4.2.3.4
   DAHP -> 5-Dehydroquinate + Phosphate  (cytosol)
   Genes: blo:BL0877

3. 3-DEHYDROQUINATE-DEHYDRATASE-RXN (rxn30580_c), EC 4.2.1.10
   5-Dehydroquinate <-> H2O + 3-Dehydroshikimate  (cytosol)
   Genes: blo:BL0876

4. Shikimate 5-Dehydrogenase (rxn27110_c), EC 1.1.1.25, 1.1.1.282
   NADP + Shikimate <-> 3-Dehydroshikimate + NADPH + H+  (cytosol)
   Genes: blo:BL0704

5. (1S,2R)-1-C-(Indol-3-Yl)Glycerol 3-Phosphate D-Glyceraldehyde-3-Phosphate-Lyase (rxn33281_c), EC 4.1.2.8, 4.2.1.20
   Indoleglycerol phosphate <-> Glyceraldehyde3-phosphate + indol  (cytosol)
   Genes: blm:BLLJ_0864 or blm:BLLJ_0863

6. L-Serine hydro-lyase (adding indoleglycerol-phosphate) (rxn30979_c), EC 4.2.1.122, 4.2.1.20
   L-Serine + indol -> L-Tryptophan + H2O  (cytosol)
   Genes: blm:BLLJ_0864 or blm:BLLJ_0863

7. ATP:shikimate 3-phosphotransferase (rxn38710_c), EC 2.7.1.71
   Shikimate + ATP <-> 3-phosphoshikimate + ADP + H+  (cytosol)
   Genes: blo:BL0877

8. 3-Phosphoshikimate 1-Carboxyvinyltransferase (rxn33166_c), EC 2.5.1.19
   Phosphoenolpyruvate + 3-phosphoshikimate -> Phosphate + 5-O--1-Carboxyvinyl-3-phosphoshikimate  (cytosol)
   Genes: blm:BLLJ_0642

9. Chorismate Synthase (rxn32460_c), EC 4.2.3.5
   5-O--1-Carboxyvinyl-3-phosphoshikimate -> Chorismate + Phosphate  (cytosol)
   Genes: blo:BL0878

10. ANS (rxn38043_c), EC 4.1.3.27
   L-Glutamine + Chorismate -> Pyruvate + L-Glutamate + H+ + Anthranilate  (cytosol)
   Genes: bba:Bd0234 or blo:BL0687

11. ANPRT (rxn38274_c), EC 2.4.2.18
   Anthranilate + PRPP -> N-5-phosphoribosyl-anthranilate + PPi + H+  (cytosol)
   Genes: daa:AKL17_1428 or blm:BLLJ_1182

12. Chorismate Pyruvate-Lyase (Amino-Accepting; Anthranilate-Forming) (rxn32242_c), EC 4.1.3.27
   NH3 + Chorismate -> H2O + Pyruvate + H+ + Anthranilate  (cytosol)
   Genes: bba:Bd0234 or blo:BL0687

13. Chorismate Mutase (rxn33299_c), EC 5.4.99.5
   Chorismate -> Prephenate  (cytosol)
   Genes: blo:BL0397 or blf:BLIF_1259

14. Prephenate Dehydratase (rxn33346_c), EC 4.2.1.51, 4.2.1.91
   Prephenate + H+ -> H2O + CO2 + Phenylpyruvate  (cytosol)
   Genes: serj:SGUI_2974 or bbay:A4V04_08065 or vsa:VSAL_I1534 or blf:BLIF_1259

15. Prephenate Dehydrogenase (rxn33078_c), EC 1.3.1.12
   NAD + Prephenate -> NADH + CO2 + p-hydroxyphenylpyruvate  (cytosol)
   Genes: blm:BLLJ_1221

16. L-Arogenate hydro-lyase (decarboxylating) (rxn19253_c), EC 4.2.1.51, 4.2.1.91
   Pretyrosine + H+ -> H2O + CO2 + L-Phenylalanine  (cytosol)
   Genes: serj:SGUI_2974 or bbay:A4V04_08065 or vsa:VSAL_I1534 or blf:BLIF_1259